EMBL GEMs Selenomonas ruminantium AB3002: Glycolysis / Gluconeogenesis
Organism: Selenomonas ruminantium AB3002
21 reactions and 28 genes.
The model file names no subsystems; reactions are grouped by the subsystem or pathway that their identifiers have in BiGG, VMH, KEGG or MetaCyc, so a group may be only a fragment of its pathway.

1. Enolase, EC 4.2.1.11
   D-Glycerate 2-phosphate <-> H2O + Phosphoenolpyruvate  (cytosol)
   Genes: WP_029544631.1

2. Pyruvate kinase, EC 2.7.1.40
   ADP + H+ + Phosphoenolpyruvate -> ATP + Pyruvate  (cytosol)
   Genes: WP_029540903.1

3. L-lactate dehydrogenase, EC 1.1.1.27
   L-Lactate + NAD+ <-> H+ + NADH + Pyruvate  (cytosol)
   Genes: WP_029541693.1

4. Glucose-1-phosphatase, EC 3.1.3.10
   D-Glucose 1-phosphate + H2O -> D-Glucose + Phosphate  (periplasm)
   Genes: WP_029541862.1

5. Phosphoglycerate mutase, EC 5.4.2.12
   D-Glycerate 2-phosphate <-> 3-Phospho-D-glycerate  (cytosol)
   Genes: WP_029540926.1 or WP_029541027.1 or WP_029543501.1

6. Phosphoglycerate kinase, EC 2.7.2.3
   3-Phospho-D-glycerate + ATP <-> 3-Phospho-D-glyceroyl phosphate + ADP  (cytosol)
   Genes: WP_029540929.1

7. Glyceraldehyde-3-phosphate dehydrogenase, EC 1.2.1.59
   Glyceraldehyde 3-phosphate + NAD+ + Phosphate <-> 3-Phospho-D-glyceroyl phosphate + H+ + NADH  (cytosol)
   Genes: WP_029540930.1

8. Fructose-bisphosphate aldolase, EC 4.1.2.13
   D-Fructose 1,6-bisphosphate <-> Dihydroxyacetone phosphate + Glyceraldehyde 3-phosphate  (cytosol)
   Genes: WP_029540398.1

9. Triose-phosphate isomerase, EC 5.3.1.1
   Dihydroxyacetone phosphate <-> Glyceraldehyde 3-phosphate  (cytosol)
   Genes: WP_029540928.1 or WP_029540929.1

10. Fructose-bisphosphatase, EC 3.1.3.11
   D-Fructose 1,6-bisphosphate + H2O -> D-Fructose 6-phosphate + Phosphate  (cytosol)
   Genes: WP_029541155.1

11. Phosphofructokinase, EC 2.7.1.11
   ATP + D-Fructose 6-phosphate -> ADP + D-Fructose 1,6-bisphosphate + H+  (cytosol)
   Genes: WP_029541724.1 or WP_029545716.1

12. Phosphofructokinase (ppi-dependent, EC 2.7.1.90
   D-Fructose 6-phosphate + Diphosphate -> D-Fructose 1,6-bisphosphate + H+ + Phosphate  (cytosol)
   Genes: WP_029545213.1

13. Glucose-6-phosphate isomerase, EC 5.3.1.9
   D-Glucose 6-phosphate <-> D-Fructose 6-phosphate  (cytosol)
   Genes: WP_029545783.1

14. Glucose-1-phosphatase, EC 3.1.3.10
   D-Glucose 1-phosphate + H2O -> D-Glucose + Phosphate  (cytosol)
   Genes: WP_029541862.1

15. Hexokinase (D-glucose:ATP), EC 2.7.1.2
   ATP + D-Glucose -> ADP + D-Glucose 6-phosphate + H+  (cytosol)
   Genes: WP_029540969.1 or WP_029543952.1 or WP_051650363.1 or WP_051650403.1

16. Glucose-6-phosphate phosphatase, EC 3.1.3.9
   D-Glucose 6-phosphate + H2O -> D-Glucose + Phosphate  (cytosol)
   Genes: WP_029541052.1

17. 1,4-alpha-glucan branching enzyme (glycogen -> bglycogen), EC 2.4.1.18
   Glycogen -> Branching glycogen  (cytosol)
   Genes: WP_029545688.1

18. Glycogen debranching enzyme (bglycogen -> glycogen), EC 2.4.1.18
   Branching glycogen -> Glycogen  (cytosol)

19. Glycogen phosphorylase
   Glycogen + Phosphate -> D-Glucose 1-phosphate  (cytosol)
   Genes: WP_029545688.1 or WP_029545690.1

20. Glucose-1-phosphate adenylyltransferase, EC 2.7.7.27
   ATP + D-Glucose 1-phosphate + H+ -> ADPglucose + Diphosphate  (cytosol)
   Genes: WP_029545347.1 or WP_029545692.1 or WP_029545694.1

21. Glycogen synthase (ADPGlc), EC 2.4.1.21
   ADPglucose -> ADP + Glycogen + H+  (cytosol)
   Genes: WP_029544385.1 or WP_029545687.1